Pathway: Other glycan degradation - Roseburia intestinalis M50/1
KEGG pathway rim00511
Organism: Roseburia intestinalis M50/1 (Prokaryotes > Bacteria > Clostridia > Roseburia)
Genes are placed on KEGG's reference pathway by orthology. The organism may not use every step.
Class: Metabolism > Glycan biosynthesis and metabolism

[Genes]
ROI_31500: Beta-galactosidase/beta-glucuronidase [K01190; EC 3.2.1.23]
ROI_37980: Beta-galactosidase/beta-glucuronidase [K01190; EC 3.2.1.23]
ROI_09850: Beta-galactosidase/beta-glucuronidase [K01190; EC 3.2.1.23]
ROI_31510: Beta galactosidase small chain. [K01190; EC 3.2.1.23]
ROI_41150: Beta-galactosidase/beta-glucuronidase [K01190; EC 3.2.1.23]
ROI_09940: Beta-galactosidase/beta-glucuronidase [K01190; EC 3.2.1.23]
ROI_20300: Alpha-mannosidase [K01191; EC 3.2.1.24]
ROI_15350: Beta-galactosidase/beta-glucuronidase [K01192; EC 3.2.1.25]
ROI_24740: Alpha-L-fucosidase [K01206; EC 3.2.1.51]
